Lactobacillus agilis strain UMNLA7 (Tjmoutinho/Lactobacillus): Citrate cycle (TCA cycle)
Organism: Ligilactobacillus agilis
5 reactions and 3 genes.
The model file names no subsystems; reactions are grouped by the subsystem or pathway that their identifiers have in BiGG, VMH, KEGG or MetaCyc, so a group may be only a fragment of its pathway.

1. Isocitrate:NADP+ oxidoreductase (decarboxylating) (rxn01387_c), EC 1.1.1.42
   NADP + Isocitrate <=> NADPH + H+ + Oxalosuccinate  (cytosol)
   Genes: 1601_._6_._peg_._944

2. oxalosuccinate carboxy-lyase (2-oxoglutarate-forming) (rxn00199_c), EC 1.1.1.42, 4.1.1.-
   H+ + Oxalosuccinate => CO2 + 2-Oxoglutarate  (cytosol)
   Genes: 1601_._6_._peg_._944

3. isocitrate hydro-lyase (cis-aconitate-forming) (rxn01388_c), EC 4.2.1.3
   Isocitrate <=> H2O + cis-Aconitate  (cytosol)
   Genes: 1601_._6_._peg_._946

4. citrate hydro-lyase (cis-aconitate-forming) (rxn00974_c), EC 4.2.1.3, 4.2.1.4
   Citrate <=> H2O + cis-Aconitate  (cytosol)
   Genes: 1601_._6_._peg_._946

5. acetyl-CoA:oxaloacetate C-acetyltransferase (thioester-hydrolysing) (rxn00256_c), EC 2.3.3.1, 2.3.3.16, 2.3.3.3
   H2O + Acetyl-CoA + Oxaloacetate => CoA + H+ + Citrate  (cytosol)
   Genes: 1601_._6_._peg_._945

Genes: 1601_._6_._peg_._944, 1601_._6_._peg_._946, 1601_._6_._peg_._945